One subsystem of Limosilactobacillus_frumenti_MAG_01__testmultiplegenomes.RAST.fbamodel (TheMEMOLab/SalmonMicrobialGenomeAtlas_SMGA), a genome-scale metabolic model of Limosilactobacillus frumenti: 10 reactions and 8 genes.
The model file names no subsystems; reactions are grouped by the subsystem or pathway that their identifiers have in BiGG, VMH, KEGG or MetaCyc, so a group may be only a fragment of its pathway.

- UDP-glucose <-> UDP-galactose in the cytosol_0. UDPglucose 4-epimerase (EC 5.1.3.2), encoded by Limosilactobacillus_frumenti_MAG_01__testmultiplegenomes.RAST.CDS.952.
- UDP-glucose + D-Galactose 1-phosphate <-> UDP-galactose + Glucose-1-phosphate in the cytosol_0. UDPglucose:alpha-D-galactose-1-phosphate uridylyltransferase (EC 2.7.7.12), encoded by Limosilactobacillus_frumenti_MAG_01__testmultiplegenomes.RAST.CDS.690.
- Dulcose + Protein N-pros-phosphohistidine <-> Galactitol 1-phosphate + Protein histidine in the cytosol_0. Protein-N(pai)-phosphohistidine:sugar N(pai)-phosphotransferase (EC 2.7.1.69), encoded by Limosilactobacillus_frumenti_MAG_01__testmultiplegenomes.RAST.CDS.158 or Limosilactobacillus_frumenti_MAG_01__testmultiplegenomes.RAST.CDS.159 or Limosilactobacillus_frumenti_MAG_01__testmultiplegenomes.RAST.CDS.527.
- NAD + Galactitol 1-phosphate <-> NADH + H+ + D-Tagatose 6-phosphate in the cytosol_0. Galactitol-1-phosphate:NAD oxidoreductase (EC 1.1.1.-, 1.1.1.251), encoded by Limosilactobacillus_frumenti_MAG_01__testmultiplegenomes.RAST.CDS.160.
- H2O + Stachyose -> Galactose + Melitose in the cytosol_0. a-galactosidase (stachyose) (EC 3.2.1.22), encoded by Limosilactobacillus_frumenti_MAG_01__testmultiplegenomes.RAST.CDS.1559.
- H2O + Melibiose <-> D-Glucose + Galactose in the cytosol_0. melibiose galactohydrolase (EC 3.2.1.22), encoded by Limosilactobacillus_frumenti_MAG_01__testmultiplegenomes.RAST.CDS.1559.
- ATP + Galactose -> ADP + H+ + D-Galactose 1-phosphate in the cytosol_0. ATP:D-galactose 1-phosphotransferase (EC 2.7.1.6), encoded by Limosilactobacillus_frumenti_MAG_01__testmultiplegenomes.RAST.CDS.689.
- UTP + D-Galactose 1-phosphate -> PPi + UDP-galactose in the cytosol_0. UTP alpha D galactose 1 phosphate uridylyltransferase (EC 2.7.7.10), encoded by Limosilactobacillus_frumenti_MAG_01__testmultiplegenomes.RAST.CDS.690.
- H2O + Melitose -> Sucrose + Galactose in the cytosol_0. Raffinose galactohydrolase (EC 3.2.1.22), encoded by Limosilactobacillus_frumenti_MAG_01__testmultiplegenomes.RAST.CDS.1559.
- H2O + Manninotriose -> Galactose + Melibiose in the cytosol_0. rxn03838 (EC 3.2.1.22), encoded by Limosilactobacillus_frumenti_MAG_01__testmultiplegenomes.RAST.CDS.1559.

Genes: Limosilactobacillus_frumenti_MAG_01__testmultiplegenomes.RAST.CDS.952, Limosilactobacillus_frumenti_MAG_01__testmultiplegenomes.RAST.CDS.158, Limosilactobacillus_frumenti_MAG_01__testmultiplegenomes.RAST.CDS.159, Limosilactobacillus_frumenti_MAG_01__testmultiplegenomes.RAST.CDS.527, Limosilactobacillus_frumenti_MAG_01__testmultiplegenomes.RAST.CDS.1559, Limosilactobacillus_frumenti_MAG_01__testmultiplegenomes.RAST.CDS.160, Limosilactobacillus_frumenti_MAG_01__testmultiplegenomes.RAST.CDS.690, Limosilactobacillus_frumenti_MAG_01__testmultiplegenomes.RAST.CDS.689

Subsystem: Galactose metabolism